One subsystem of Lactobacillus plantarum strain L31-1 (Tjmoutinho/Lactobacillus), a genome-scale metabolic model of Lactiplantibacillus plantarum: 5 reactions and 5 genes.
The model file names no subsystems; reactions are grouped by the subsystem or pathway that their identifiers have in BiGG, VMH, KEGG or MetaCyc, so a group may be only a fragment of its pathway.

- H2O + Cys-Gly <-> Glycine + L-Cysteine in the cytosol. L-cysteinylglycine dipeptidase (EC 3.4.11.1, 3.4.11.2, 3.4.11.23), encoded by 1590_._150_._peg_._2220 or 1590_._150_._peg_._2468.
- ATP + Glycine + gamma-Glutamylcysteine -> ADP + Phosphate + GSH + H+ in the cytosol. gamma-L-Glutamyl-L-cysteine:glycine ligase (ADP-forming) (EC 6.3.2.3), encoded by 1590_._150_._peg_._2788.
- H2O2 + 2 GSH -> 2 H2O + Oxidized glutathione in the cytosol. Glutathione:hydrogen-peroxide oxidoreductase (EC 1.11.1.9), encoded by 1590_._150_._peg_._2197 or 1590_._150_._peg_._2197.
- 2 GSH + H2S2O3 <-> H+ + Sulfite + Oxidized glutathione + H2S in the cytosol. Thiosulfate:thiol sulfurtransferase (EC 2.8.1.3), encoded by 1590_._150_._peg_._2908.
- ATP + L-Glutamate + L-Cysteine -> ADP + Phosphate + H+ + gamma-Glutamylcysteine in the cytosol. L-Glutamate:L-cysteine gamma-ligase (ADP-forming) (EC 6.3.2.2), encoded by 1590_._150_._peg_._2788.

Genes: 1590_._150_._peg_._2788, 1590_._150_._peg_._2220, 1590_._150_._peg_._2468, 1590_._150_._peg_._2197, 1590_._150_._peg_._2908

Subsystem: Glutathione metabolism